One subsystem of SRR9275400.asm1 (Gibbons-Lab/2021_microbiome_course_data), a genome-scale metabolic model of an organism or community that the file does not name: 17 reactions and 13 genes.
The model file names no subsystems; reactions are grouped by the subsystem or pathway that their identifiers have in BiGG, VMH, KEGG or MetaCyc, so a group may be only a fragment of its pathway.

1. Tetrahydrodipicolinate acetyltransferase, EC 2.3.1.-, 2.3.1.89
   Acetyl-CoA + H2O + 2,3,4,5-Tetrahydrodipicolinate ⇌ N Acetyl L 2 amino 6 oxopimelate + CoA  (cytosol)

2. Acetyl L L diaminopimelate aminotransferase
   N Acetyl L 2 amino 6 oxopimelate + L-Glutamate → N6 Acetyl LL 2 6 diaminopimelate + 2-Oxoglutarate  (cytosol)
   Genes: k79_182_13

3. N6 acetyl LL 2 6 diaminoheptanedioate amidohydrolase
   N6 Acetyl LL 2 6 diaminopimelate + H2O ⇌ LL-2,6-Diaminoheptanedioate + Acetate  (cytosol)

4. Histidinol phosphate transaminase, EC 2.6.1.9
   L-Glutamate + 3-(Imidazol-4-yl)-2-oxopropyl phosphate ⇌ 2-Oxoglutarate + L-Histidinol phosphate  (cytosol)
   Genes: k79_217_63

5. Dihydroxy acid dehydratase  2 3 dihydroxy 3 methylpentanoate
   (R)-2,3-Dihydroxy-3-methylpentanoate → R 2 Oxo 3 methylpentanoate + H2O  (cytosol)
   Genes: k79_38_9

6. Isoleucine dehydrogenase, EC 1.4.1.20, 1.4.1.9
   H2O + L-Isoleucine + NAD+ ⇌ R 2 Oxo 3 methylpentanoate + H+ + NADH + Ammonium  (cytosol)

7. Imidazole glycerol 3 phosphate synthase, EC 2.4.2.-, 4.1.3.-
   L-Glutamine + 5-[(5-phospho-1-deoxyribulos-1-ylamino)methylideneamino]-1-(5-phosphoribosyl)imidazole-4-carboxamide → 5-Amino-1-(5-Phospho-D-ribosyl)imidazole-4-carboxamide + D-erythro-1-(Imidazol-4-yl)glycerol 3-phosphate + L-Glutamate + H+  (cytosol)
   Genes: k79_70_26 or (k79_70_26 and k79_70_28)

8. Imidazoleglycerol phosphate dehydratase, EC 4.2.1.19
   D-erythro-1-(Imidazol-4-yl)glycerol 3-phosphate → H2O + 3-(Imidazol-4-yl)-2-oxopropyl phosphate  (cytosol)
   Genes: k79_217_62

9. Imidazolonepropionase, EC 3.5.2.7
   4-Imidazolone-5-propanoate + H2O → N-Formimidoyl-L-glutamate  (cytosol)
   Genes: k79_99_18

10. L amino acid ligase  L glycine L glycine
   ATP + 2 Glycine → ADP + Glycylglycine + H+ + Phosphate  (cytosol)
   Genes: k79_127_28

11. L methionine R oxide reductase  trdrd
   L methionine R oxide + Reduced thioredoxin → H2O + L-Methionine + Oxidized thioredoxin  (cytosol)

12. L methionine S oxide reductase  trdrd, EC 1.8.4.13, 1.8.4.14
   L Methionine S oxide + Reduced thioredoxin → H2O + L-Methionine + Oxidized thioredoxin  (cytosol)
   Genes: k79_45_17

13. Phosphoribosyl AMP cyclohydrolase, EC 3.5.4.19
   H2O + 1-(5-Phosphoribosyl)-AMP → 1-(5-Phosphoribosyl)-5-[(5-phosphoribosylamino)methylideneamino]imidazole-4-carboxamide  (cytosol)
   Genes: k79_70_25

14. Sulfinoalanine decarboxylase, EC 4.1.1.15, 4.1.1.29
   L-Cysteate + H+ → CO2 + Taurine  (cytosol)

15. O succinylhomoserine lyase  methanethiol, EC 4.2.99.9
   Methanethiol + O-Succinyl-L-homoserine → H+ + L-Methionine + Succinate  (cytosol)
   Genes: k79_75_125

16. Tryptophanase  L cysteine, EC 4.4.1.1, 4.4.1.28, 4.4.1.8
   L-Cysteine + H2O → Hydrogen sulfide + Ammonium + Pyruvate  (cytosol)
   Genes: k79_274_39

17. 2 keto 4 methylthiobutyrate transamination
   2-keto-4-methylthiobutyrate + L-Aspartate → L-Methionine + Oxaloacetate  (cytosol)
   Genes: k79_52_19

Subsystem: Amino acids and related molecules